Model Exported from COBRA Toolbox (emilpaulitz/PCM): galactolipid synthesis, prokaryotic pathway
Organism: an organism or community that the file does not name
26 reactions and 4 genes.

reaction | equation | compartment | EC | gene rule | PMID
monogalactosyldiacylglycerol synthase | UDP-alpha-D-galactose [chloroplast] + [GL0201] DG(16:0/16:0) [chloroplastMembrane] -> Uridine diphosphate [chloroplast] + H+, proton [chloroplast] + [GL0501] MGDG(16:0/16:0) [chloroplastMembrane] | several | 2.4.1.46 | - | 11553816
palmitoyl-(glycerolipid) 7-desaturase | O2, oxygen [chloroplast] + 2 H+, proton [chloroplast] + 2 Reduced ferredoxin [chloroplast] + [GL0501] MGDG(16:0/16:0) [chloroplastMembrane] -> 2 H2O, water [chloroplast] + 2 Oxidized ferredoxin [chloroplast] + [GL0501] MGDG(16:0/16:1(7Z)) [chloroplastMembrane] | several | 1.14.19.42 | ATTanz_1_3G24970 | 15579662
palmitoyl-(glycerolipid) 7-desaturase | O2, oxygen [chloroplast] + 2 H+, proton [chloroplast] + 2 Reduced ferredoxin [chloroplast] + [GL0501] MGDG(16:0/16:1(7Z)) [chloroplastMembrane] -> 2 H2O, water [chloroplast] + 2 Oxidized ferredoxin [chloroplast] + [GL0501] MGDG(16:1(7Z)/16:1(7Z)) [chloroplastMembrane] | several | 1.14.19.42 | ATTanz_1_3G24970 | 15579662
omega-6 fatty acid desaturase, chloroplastic | O2, oxygen [chloroplast] + 2 H+, proton [chloroplast] + 2 Reduced ferredoxin [chloroplast] + [GL0501] MGDG(16:1(7Z)/16:1(7Z)) [chloroplastMembrane] -> 2 H2O, water [chloroplast] + 2 Oxidized ferredoxin [chloroplast] + [GL0501] MGDG(16:1(7Z)/16:2(7Z,10Z)) [chloroplastMembrane] | several | 1.14.19.23 | ATTanz_1_4G38130 | -
omega-6 fatty acid desaturase, chloroplastic | O2, oxygen [chloroplast] + 2 H+, proton [chloroplast] + 2 Reduced ferredoxin [chloroplast] + [GL0501] MGDG(16:1(7Z)/16:2(7Z,10Z)) [chloroplastMembrane] -> 2 H2O, water [chloroplast] + 2 Oxidized ferredoxin [chloroplast] + [GL0501] MGDG(16:2(7Z,10Z)/16:2(7Z,10Z)) [chloroplastMembrane] | several | 1.14.19.23 | ATTanz_1_4G38130 | -
sn-2 acyl-lipid omega-3 desaturase, chloroplastic | O2, oxygen [chloroplast] + 2 H+, proton [chloroplast] + 2 Reduced ferredoxin [chloroplast] + [GL0501] MGDG(16:2(7Z,10Z)/16:2(7Z,10Z)) [chloroplastMembrane] -> 2 H2O, water [chloroplast] + 2 Oxidized ferredoxin [chloroplast] + [GL0501] MGDG(16:2(7Z,10Z)/16:3(7Z,10Z,13Z)) [chloroplastMembrane] | several | 1.14.19.35 | ATTanz_1_3G19990 or ATTanz_1_5G14330 | 15545277
digalactosyldiacylglycerol synthase | UDP-alpha-D-galactose [chloroplast] + [GL0501] MGDG(16:2(7Z,10Z)/16:3(7Z,10Z,13Z)) [chloroplastMembrane] -> Uridine diphosphate [chloroplast] + H+, proton [chloroplast] + [GL0501] DGDG(16:2(7Z,10Z)/16:3(7Z,10Z,13Z)) [chloroplastMembrane] | several | 2.4.1.241 | - | -
palmitoyl-(glycerolipid) 7-desaturase | O2, oxygen [chloroplast] + 2 H+, proton [chloroplast] + 2 Reduced ferredoxin [chloroplast] + [GL0501] MGDG(18:1(9Z)/16:0), prokaryotic [chloroplastMembrane] -> 2 H2O, water [chloroplast] + 2 Oxidized ferredoxin [chloroplast] + [GL0501] MGDG(18:1(9Z)/16:1(7Z)), prokaryotic [chloroplastMembrane] | several | 1.14.19.42 | ATTanz_1_3G24970 | 15579662
omega-6 fatty acid desaturase, chloroplastic | O2, oxygen [chloroplast] + 2 H+, proton [chloroplast] + 2 Reduced ferredoxin [chloroplast] + [GL0501] MGDG(18:1(9Z)/16:1(7Z)), prokaryotic [chloroplastMembrane] -> 2 H2O, water [chloroplast] + 2 Oxidized ferredoxin [chloroplast] + [GL0501] MGDG(18:2(9Z,12Z)/16:1(7Z)), prokaryotic [chloroplastMembrane] | several | 1.14.19.23 | ATTanz_1_4G38130 | -
omega-6 fatty acid desaturase, chloroplastic | O2, oxygen [chloroplast] + 2 H+, proton [chloroplast] + 2 Reduced ferredoxin [chloroplast] + [GL0501] MGDG(18:2(9Z,12Z)/16:1(7Z)), prokaryotic [chloroplastMembrane] -> 2 H2O, water [chloroplast] + 2 Oxidized ferredoxin [chloroplast] + [GL0501] MGDG(18:2(9Z,12Z)/16:2(7Z,10Z)), prokaryotic [chloroplastMembrane] | several | 1.14.19.23 | ATTanz_1_4G38130 | -
sn-2 acyl-lipid omega-3 desaturase, chloroplastic | O2, oxygen [chloroplast] + 2 H+, proton [chloroplast] + 2 Reduced ferredoxin [chloroplast] + [GL0501] MGDG(18:2(9Z,12Z)/16:2(7Z,10Z)), prokaryotic [chloroplastMembrane] -> 2 H2O, water [chloroplast] + 2 Oxidized ferredoxin [chloroplast] + [GL0501] MGDG(18:2(9Z,12Z)/16:3(7Z,10Z,13Z)), prokaryotic [chloroplastMembrane] | several | 1.14.19.35 | ATTanz_1_3G19990 or ATTanz_1_5G14330 | 15545277
sn-2 acyl-lipid omega-3 desaturase, chloroplastic | O2, oxygen [chloroplast] + 2 H+, proton [chloroplast] + 2 Reduced ferredoxin [chloroplast] + [GL0501] MGDG(18:2(9Z,12Z)/16:3(7Z,10Z,13Z)), prokaryotic [chloroplastMembrane] -> 2 H2O, water [chloroplast] + 2 Oxidized ferredoxin [chloroplast] + [GL0501] MGDG(18:3(9Z,12Z,15Z)/16:3(7Z,10Z,13Z)), prokaryotic [chloroplastMembrane] | several | 1.14.19.35 | ATTanz_1_3G19990 or ATTanz_1_5G14330 | 15545277
sn-2 acyl-lipid omega-3 desaturase, chloroplastic | O2, oxygen [chloroplast] + 2 H+, proton [chloroplast] + 2 Reduced ferredoxin [chloroplast] + [GL0501] MGDG(18:2(9Z,12Z)/16:2(7Z,10Z)), prokaryotic [chloroplastMembrane] -> 2 H2O, water [chloroplast] + 2 Oxidized ferredoxin [chloroplast] + [GL0501] MGDG(18:3(9Z,12Z,15Z)/16:2(7Z,10Z)), prokaryotic [chloroplastMembrane] | several | 1.14.19.35 | ATTanz_1_3G19990 or ATTanz_1_5G14330 | 15545277
sn-2 acyl-lipid omega-3 desaturase, chloroplastic | O2, oxygen [chloroplast] + 2 H+, proton [chloroplast] + 2 Reduced ferredoxin [chloroplast] + [GL0501] MGDG(18:3(9Z,12Z,15Z)/16:2(7Z,10Z)), prokaryotic [chloroplastMembrane] -> 2 H2O, water [chloroplast] + 2 Oxidized ferredoxin [chloroplast] + [GL0501] MGDG(18:3(9Z,12Z,15Z)/16:3(7Z,10Z,13Z)), prokaryotic [chloroplastMembrane] | several | 1.14.19.35 | ATTanz_1_3G19990 or ATTanz_1_5G14330 | 15545277
omega-6 fatty acid desaturase, chloroplastic | O2, oxygen [chloroplast] + 2 H+, proton [chloroplast] + 2 Reduced ferredoxin [chloroplast] + [GL0501] MGDG(18:1(9Z)/16:1(7Z)), prokaryotic [chloroplastMembrane] -> 2 H2O, water [chloroplast] + 2 Oxidized ferredoxin [chloroplast] + [GL0501] MGDG(18:1(9Z)/16:2(7Z,10Z)), prokaryotic [chloroplastMembrane] | several | 1.14.19.23 | ATTanz_1_4G38130 | -
omega-6 fatty acid desaturase, chloroplastic | O2, oxygen [chloroplast] + 2 H+, proton [chloroplast] + 2 Reduced ferredoxin [chloroplast] + [GL0501] MGDG(18:1(9Z)/16:2(7Z,10Z)), prokaryotic [chloroplastMembrane] -> 2 H2O, water [chloroplast] + 2 Oxidized ferredoxin [chloroplast] + [GL0501] MGDG(18:2(9Z,12Z)/16:2(7Z,10Z)), prokaryotic [chloroplastMembrane] | several | 1.14.19.23 | ATTanz_1_4G38130 | -
omega-6 fatty acid desaturase, chloroplastic | O2, oxygen [chloroplast] + 2 H+, proton [chloroplast] + 2 Reduced ferredoxin [chloroplast] + [GL0501] MGDG(16:0/16:1(7Z)) [chloroplastMembrane] -> 2 H2O, water [chloroplast] + 2 Oxidized ferredoxin [chloroplast] + [GL0501] MGDG(16:0/16:2(7Z,10Z)) [chloroplastMembrane] | several | 1.14.19.23 | ATTanz_1_4G38130 | -
sn-2 acyl-lipid omega-3 desaturase, chloroplastic | O2, oxygen [chloroplast] + 2 H+, proton [chloroplast] + 2 Reduced ferredoxin [chloroplast] + [GL0501] MGDG(16:0/16:2(7Z,10Z)) [chloroplastMembrane] -> 2 H2O, water [chloroplast] + 2 Oxidized ferredoxin [chloroplast] + [GL0501] MGDG(16:0/16:3(7Z,10Z,13Z)) [chloroplastMembrane] | several | 1.14.19.35 | ATTanz_1_3G19990 or ATTanz_1_5G14330 | 15545277
omega-6 fatty acid desaturase, chloroplastic | O2, oxygen [chloroplast] + 2 H+, proton [chloroplast] + 2 Reduced ferredoxin [chloroplast] + [GL0501] DGDG(18:1(9Z)/16:0), prokaryotic [chloroplastMembrane] -> 2 H2O, water [chloroplast] + 2 Oxidized ferredoxin [chloroplast] + [GL0501] DGDG(18:2(9Z,12Z)/16:0), prokaryotic [chloroplastMembrane] | several | 1.14.19.23 | ATTanz_1_4G38130 | -
sn-2 acyl-lipid omega-3 desaturase, chloroplastic | O2, oxygen [chloroplast] + 2 H+, proton [chloroplast] + 2 Reduced ferredoxin [chloroplast] + [GL0501] DGDG(18:2(9Z,12Z)/16:0), prokaryotic [chloroplastMembrane] -> 2 H2O, water [chloroplast] + 2 Oxidized ferredoxin [chloroplast] + [GL0501] DGDG(18:3(9Z,12Z,15Z)/16:0), prokaryotic [chloroplastMembrane] | several | 1.14.19.35 | ATTanz_1_3G19990 or ATTanz_1_5G14330 | 15545277
omega-6 fatty acid desaturase, chloroplastic | O2, oxygen [chloroplast] + 2 H+, proton [chloroplast] + 2 Reduced ferredoxin [chloroplast] + [GL0501] DGDG(18:1(9Z)/16:2(7Z,10Z)), prokaryotic [chloroplastMembrane] -> 2 H2O, water [chloroplast] + 2 Oxidized ferredoxin [chloroplast] + [GL0501] DGDG(18:2(9Z,12Z)/16:2(7Z,10Z)), prokaryotic [chloroplastMembrane] | several | 1.14.19.23 | ATTanz_1_4G38130 | -
sn-2 acyl-lipid omega-3 desaturase, chloroplastic | O2, oxygen [chloroplast] + 2 H+, proton [chloroplast] + 2 Reduced ferredoxin [chloroplast] + [GL0501] DGDG(18:2(9Z,12Z)/16:2(7Z,10Z)), prokaryotic [chloroplastMembrane] -> 2 H2O, water [chloroplast] + 2 Oxidized ferredoxin [chloroplast] + [GL0501] DGDG(18:3(9Z,12Z,15Z)/16:2(7Z,10Z)), prokaryotic [chloroplastMembrane] | several | 1.14.19.35 | ATTanz_1_3G19990 or ATTanz_1_5G14330 | 15545277
omega-6 fatty acid desaturase, chloroplastic | O2, oxygen [chloroplast] + 2 H+, proton [chloroplast] + 2 Reduced ferredoxin [chloroplast] + [GL0501] DGDG(16:1(7Z)/16:1(7Z)) [chloroplastMembrane] -> 2 H2O, water [chloroplast] + 2 Oxidized ferredoxin [chloroplast] + [GL0501] DGDG(16:1(7Z)_16:2(7Z,10Z)) [chloroplastMembrane] | several | 1.14.19.23 | ATTanz_1_4G38130 | -
omega-6 fatty acid desaturase, chloroplastic | O2, oxygen [chloroplast] + 2 H+, proton [chloroplast] + 2 Reduced ferredoxin [chloroplast] + [GL0501] DGDG(16:1(7Z)_16:2(7Z,10Z)) [chloroplastMembrane] -> 2 H2O, water [chloroplast] + 2 Oxidized ferredoxin [chloroplast] + [GL0501] DGDG(16:2(7Z,10Z)/16:2(7Z,10Z)) [chloroplastMembrane] | several | 1.14.19.23 | ATTanz_1_4G38130 | -
sn-2 acyl-lipid omega-3 desaturase, chloroplastic | O2, oxygen [chloroplast] + 2 H+, proton [chloroplast] + 2 Reduced ferredoxin [chloroplast] + [GL0501] DGDG(16:2(7Z,10Z)/16:2(7Z,10Z)) [chloroplastMembrane] -> 2 H2O, water [chloroplast] + 2 Oxidized ferredoxin [chloroplast] + [GL0501] DGDG(16:2(7Z,10Z)/16:3(7Z,10Z,13Z)) [chloroplastMembrane] | several | 1.14.19.35 | ATTanz_1_3G19990 or ATTanz_1_5G14330 | 15545277
sn-2 acyl-lipid omega-3 desaturase, chloroplastic | O2, oxygen [chloroplast] + 2 H+, proton [chloroplast] + 2 Reduced ferredoxin [chloroplast] + [GL0501] DGDG(18:2(9Z,12Z)/16:3(7Z,10Z,13Z)), prokaryotic [chloroplastMembrane] -> 2 H2O, water [chloroplast] + 2 Oxidized ferredoxin [chloroplast] + [GL0501] DGDG(18:3(9Z,12Z,15Z)/16:3(7Z,10Z,13Z)), prokaryotic [chloroplastMembrane] | several | 1.14.19.35 | ATTanz_1_3G19990 or ATTanz_1_5G14330 | 15545277